Reactions with no subsystem in Gardnerella vaginalis 41V
Subsystem of 907262.3 (emmamglass/bacterialvaginosis_interactions), a genome-scale metabolic model of Gardnerella vaginalis 41V. It holds 96 reactions and 46 genes.
Gene identifiers with a prefix, such as gvg:HMPREF0421_21230, appear to be sequence matches in KEGG and can belong to other species.

1. biotin carboxylase, EC 6.3.4.14
   ATP + H2CO3 + Holo-[carboxylase] <=> ADP + Phosphate + H+ + Carboxybiotin-carboxyl-carrier protein  (cytosol)
   Genes: gvg:HMPREF0421_21230

2. N-Acetylmuramoyl-Ala amidohydrolase, EC 3.5.1.28
   N-Acetylmuramoyl-Ala + H2O <=> N-Acetyl-D-muramoate + L-Alanine  (cytosol)
   Genes: aur:HMPREF9243_1865 or lagl:BEN83_03485 or aft:BBF96_05200 or cth:Cthe_0605

3. aminopeptidase (ala-gln)
   L-ala-L-gln + H2O <=> L-Alanine + L-Glutamine  (cytosol)

4. aminopeptidase (ala-his)
   L-ala-L-his + H2O <=> L-Histidine + L-Alanine  (cytosol)

5. Protein biosynthesis
   0.5 L-Alanine + 0.25 L-Arginine + 0.5 L-Asparagine + 0.5 L-Aspartate + 0.05 L-Cysteine + 0.25 L-Glutamine + 0.5 L-Glutamate + 0.5 Glycine + 0.05 L-Histidine + 0.5 L-Isoleucine + 0.5 L-Leucine + 0.5 L-Lysine + 0.25 L-Methionine + 0.5 L-Phenylalanine + 0.25 L-Proline + 0.5 L-Serine + 0.5 L-Threonine + 0.05 L-Tryptophan + 0.25 L-Tyrosine + 0.5 L-Valine + H2O + 20 ATP => Protein biosynthesis + 20 ADP + 20 Phosphate  (cytosol)

6. Biomass Reaction
   0.4 Protein biosynthesis + 0.15 RNA transcription + 0.05 DNA replication + 0.05 Lipid + 0.2 Cell Wall polymer + 0.2 Cofactor Pool + 20 H2O + 20 ATP => Biomass + 20 ADP + 20 Phosphate  (cytosol)

7. aminopeptidase (ala-leu)
   L-ala-L-leu + H2O <=> L-Alanine + L-Leucine  (cytosol)

8. aminopeptidase (met-ala)
   L-met-L-ala + H2O <=> L-Alanine + L-Methionine  (cytosol)

9. para-aminobenzoate synthetase component II
   L-Glutamine + Chorismate => ABEE + Pyruvate + L-Glutamate + H+  (cytosol)

10. (S)-2-Acetolactate pyruvate-lyase (carboxylating), EC 2.2.1.6
   2-Hydroxyethyl-ThPP + Pyruvate <=> (2S)-2-hydroxy-2-methyl-3-oxobutanoate + TPP  (cytosol)
   Genes: gvh:HMPREF9231_0674

11. (S)-2-Aceto-2-hydroxybutanoate pyruvate-lyase (carboxylating), EC 2.2.1.6
   2-Oxobutyrate + 2-Hydroxyethyl-ThPP <=> 2-Aceto-2-hydroxybutanoate + TPP  (cytosol)
   Genes: gvh:HMPREF9231_0674

12. 2-Acetolactate pyruvate-lyase (carboxylating), EC 2.2.1.6
   Pyruvate + 2-Hydroxyethyl-ThPP <=> TPP + ALCTT  (cytosol)
   Genes: gvh:HMPREF9231_0674

13. Pyruvate Oxidase (2)
   H2O + 1.5 O2 + Phosphate + Pyruvate + H+ <=> CO2 + 2 H2O2 + Acetylphosphate  (cytosol)

14. Ornithine Aminotransferase
   2,5-Diaminopentanoate + 2-Oxoglutarate <=> L-Glutamate + L-Glutamate5-semialdehyde  (cytosol)

15. Cofactor Pool
   0.005 Mn2+ + 0.005 Na+ + 0.005 Ca2+ + 0.005 K+ + 0.005 BIOT + 0.005 PAN + 0.005 Pyridoxol + 0.005 Folate + 0.005 Nicotinamide + 0.005 ABEE + 0.005 Riboflavin + 0.005 Thiamin + 0.005 Co2+ + 0.005 Mg + 0.005 Fe2+ + 0.005 Cl- + 0.005 Acetyl-CoA + 0.0005 CoA + 0.0005 FAD + 0.005 NAD + 0.005 NADH + 0.005 NADP + 0.005 NADPH + 0.005 ATP + 0.005 ADP + 0.5 Phosphate + 0.005 PPi + 0.005 GTP + 0.005 GDP => Cofactor Pool  (cytosol)

16. Pled, EC 2.7.7.65
   2 GTP <=> 2 PPi + cdiGMP + 2 H+  (cytosol)
   Genes: mbu:Mbur_1899 or pcay:FRD00_28285 or bmx:BMS_2753 or bsed:DN745_08300 or dto:TOL2_C38020 or cap:CLDAP_13880

17. tRNA-guanine:queuine tRNA-ribosyltransferase, EC 2.4.2.29
   Base Q + tRNA guanine <=> tRNA queuine + Guanine  (cytosol)
   Genes: gvh:HMPREF9231_0066

18. Alpha-Amylase, Amy3, Putative / 1,4-Alpha-D-Glucan Glucanohydrolase, Putative, EC 3.2.1.1
   Starch <=> Dextrin  (cytosol)
   Genes: gvg:HMPREF0421_20243 or gvg:HMPREF0421_20579

19. Glycodeoxycholate amidohydrolase, EC 3.5.1.24
   Glycodeoxycholate + H2O <=> Deoxycholate + Glycine  (cytosol)
   Genes: metg:HT051_02635

20. Taurodeoxycholate amidohydrolase, EC 3.5.1.24
   Taurodeoxycholate + H2O <=> Taurine + Deoxycholate  (cytosol)
   Genes: metg:HT051_02635

21. CTP:tRNA cytidylyltransferase, EC 2.7.7.72
   CTP + tRNA with a 3' cytidine <=> tRNA with a 3' CC + PPi + H+  (cytosol)
   Genes: chu:CHU_2535

22. ATP:tRNA adenylyltransferase, EC 2.7.7.72
   tRNA with a 3' CC + ATP <=> tRNA with a 3' CCA end + PPi + H+  (cytosol)
   Genes: chu:CHU_2535

23. ATP:adenylylsulfate 3'-phosphotransferase, EC 2.7.1.25
   Adenylylselenate + ATP <=> 3'-Phosphoadenylylselenate + ADP + H+  (cytosol)
   Genes: azt:TSH58p_03810 or rpe:RPE_1761 or gak:X907_0578 or abq:ABAZ39_06030 or pmob:HG718_01310

24. rxn11637
   NADPH + 3'-Phosphoadenylylselenate <=> NADP + Adenosine 3-5-bisphosphate + H+ + Selenite  (cytosol)

25. 3'(2'),5'-BISPHOSPHATE-NUCLEOTIDASE-RXN, EC 3.1.3.7
   Adenosine 3-5-bisphosphate + H2O => Phosphate + AMP  (cytosol)
   Genes: dal:Dalk_2742 or gvg:HMPREF0421_20492

26. Hydrogen-sulfide:ferredoxin oxidoreductase, EC 1.8.7.1
   3 H2O + Selenide + 6 Oxidizedferredoxin <=> 7 H+ + Selenite + 6 Reducedferredoxin  (cytosol)

27. Hydrogen selenide:NADP+ oxidoreductase, EC 1.8.1.2
   3 H2O + 3 NADPH + Selenide <=> 3 NADP + 10 H+ + Selenite  (cytosol)

28. Os03g0599800 protein, EC 5.4.99.30
   UDP-L-arabinofuranose <=> UDP-L-arabinose  (cytosol)
   Genes: lacy:A4V08_23345 or gvg:HMPREF0421_20414

29. dTDPglucose 4-epimerase, EC 5.1.3.2
   dTDPglucose <=> dTDP-galactose  (cytosol)
   Genes: con:TQ29_09885 or gvg:HMPREF0421_21174

30. Udp-Glucose:1,2-Diacyl-3-O-(Alpha-D-Glucopyranosyl)-Sn-Glycerol (1->2) Glucosyltransferase, EC 2.4.1.208
   1,2-Diacyl-3-O-(alpha-D-glucopyranosyl)-sn-glycerol + UDP-glucose <=> Glcalpha1->2Glcalpha1->3acyl2Gro + UDP  (cytosol)
   Genes: fma:FMG_0874

31. Melibiose Galactohydrolase (Glc-A)
   H2O + Melibiose <=> Galactose + ALPHA-D-GLUCOSE  (cytosol)
   Genes: bcor:BCOR_0138

32. B-Galactosidase, EC 3.2.1.108, 3.2.1.23
   D-Glucose + Galactose => LACT + H2O  (cytosol)
   Genes: nao:Y958_30200 or alus:STSP2_02529 or gvg:HMPREF0421_20100 or tit:Thit_0052

33. O3-Acetyl-L-serine acetate-lyase (adding hydrogen sulfide), EC 2.5.1.47, 2.5.1.49
   H2S2O3 + O-Acetyl-L-serine + trdrd <=> L-Cysteine + Acetate + H+ + Sulfite + trdox  (cytosol)
   Genes: gvh:HMPREF9231_0553 or pfla:Pflav_073950

34. Citrate Oxaloacetate-Lyase (Forming Acetate From The Pro-S Carboxymethyl Group Of Citrate), EC 4.1.3.6
   Citrate <=> Acetate + Oxaloacetate  (cytosol)

35. Hydrogen Sulfide Nadp Oxidoreductase
   3 H2O + NADP + H2S <=> NADPH + 5 H+ + Sulfite  (cytosol)

36. Amp,Sulfite:Thioredoxin-Disulfide Oxidoreductase(Adenosine-5'-Phosphosulfate-Forming), EC 1.8.4.10
   APS + trdrd <=> AMP + H+ + Sulfite + trdox  (cytosol)

37. biotin synthase (ala-L producing)
   L-Cysteine + Dethiobiotin => L-Alanine + 2 H+ + BIOT  (cytosol)

38. Cyanoglycoside glucohydrolase, EC 3.2.1.21
   Cyanoglycoside + H2O <=> Cyanohydrin + D-Glucose  (cytosol)
   Genes: noa:BKM31_32915

39. R05617_c
   14 Farnesylfarnesylgeraniol + 37 1-4-Dihydroxy-2-naphthoate <=> 47 2dmmq7 + 27 CO2 + 14 PPi + 135 H+  (cytosol)
   Genes: gvh:HMPREF9231_0993

40. Fructokinase, EC 2.7.1.1, 2.7.1.4
   ATP + D-Fructose <=> ADP + H+ + D-fructose-6-phosphate  (cytosol)
   Genes: gvh:HMPREF9231_0350

41. Monocarboxylic acid amide amidohydrolase, EC 3.5.1.4
   Monocarboxylic acid amide + H2O <=> NH3 + Carboxylic acid  (cytosol)
   Genes: lagg:B0E33_10030 or vei:Veis_0353

42. Atp:L-Selenomethione S-Adenosyltransferase, EC 2.5.1.6
   H2O + ATP + Selenomethionine <=> Se-Adenosylselenomethionine + Phosphate + PPi + H+  (cytosol)
   Genes: gvg:HMPREF0421_20762

43. Se-Adenosylselenohomocysteine hydrolase, EC 3.3.1.1
   Se-Adenosylselenohomocysteine + H2O <=> Selenohomocysteine + Adenosine  (cytosol)
   Genes: gvh:HMPREF9231_1173

44. ATP:N-acetyl-D-glucosamine 1-phosphotransferase, EC 2.7.1.162
   ATP + N-Acetyl-beta-D-glucosamine <=> 2-acetamido-2-deoxy-1-O-phosphonato-alpha-D-glucopyranose + ADP + H+  (cytosol)
   Genes: mro:MROS_1678

45. 2-dehydro-L-idonate:NADP+ 5-oxidoreductase, EC 1.1.1.274
   2-Dehydro-D-galactonate + NADP <=> 2,5-diketo-D-gluconate + NADPH + H+  (cytosol)
   Genes: gvg:HMPREF0421_20375

46. NAD kinase (dTTP), EC 2.7.1.23
   NAD + TTP <=> NADP + H+ + dTDP  (cytosol)

47. DNA replication
   dATP + 0.5 dCTP + TTP + 0.5 dGTP + 4 ATP + H2O => DNA replication + 4 ADP + 4 Phosphate + PPi  (cytosol)

48. Phosphatidylglycerol synthase (n-C16:0), EC 2.7.8.5
   CDP-1,2-dihexadecanoylglycerol + Glycerol-3-phosphate <=> Phosphatidylglycerophosphate dihexadecanoyl + CMP  (cytosol)

49. Lipid composition
   0.005 Phosphatidylglycerophosphate ditetradecanoyl + 0.005 Diglucosyl-1,2 dipalmitoylglycerol + 0.005 Monoglucosyl-1,2 dipalmitoylglycerol + 0.005 Phosphatidylglycerophosphate dihexadecanoyl + 0.005 Phosphatidylglycerol dioctadecanoyl + 0.005 Diglucosyl-1,2 dimyristoylglycerol + 0.005 Monoglucosyl-1,2 dimyristoylglycerol => Lipid  (cytosol)

50. CDP-Diacylglycerol pyrophostatase (n-C16:0), EC 3.6.1.26
   CDP-1,2-dihexadecanoylglycerol + H2O <=> 1,2-dihexadecanoyl-sn-glycerol 3-phosphate + CMP + H+  (cytosol)

51. palmitoyl-1-acylglycerol-3-phosphate O-acyltransferase, EC 2.3.1.51
   1-hexadecanoyl-sn-glycerol 3-phosphate + Palmitoyl-CoA <=> CoA + 1,2-dihexadecanoyl-sn-glycerol 3-phosphate  (cytosol)

52. diacylglycerol kinase (n-C16:0), EC 2.7.1.107
   ATP + 1,2-Diacyl-sn-glycerol dihexadecanoyl <=> ADP + 1,2-dihexadecanoyl-sn-glycerol 3-phosphate  (cytosol)

53. 5',5'''-P-1,P-4-tetraphosphate phosphorylase
   ADP + GTP + H+ <=> H2O + Phosphate + AppppA  (cytosol)

54. Pyridoxal 5'-Phosphate Synthase (Glutamine Hydrolyzing), EC 4.3.3.6
   NH3 + ribose-5-phosphate + Glyceraldehyde3-phosphate => Pyridoxal phosphate + 4 H2O + Phosphate + H+  (cytosol)

55. fatty-acid--CoA ligase (n-C24:0), peroxisomal
   tetracosanoate + ATP + CoA => Lignoceroyl-CoA + PPi + AMP + H+  (cytosol)

56. fatty acid oxidation (tetradecansoyl-CoA), peroxisomal
   3 H2O + 3 NAD + 3 O2 + 3 CoA + Lignoceroyl-CoA <=> 3 NADH + 3 Acetyl-CoA + 3 H2O2 + 3 H+ + strcoa  (cytosol)

57. Fatty acid oxidation (double bond on odd num. carbon), peroxisomal
   6 H2O + 6 NAD + 5 O2 + 6 CoA + Tetradecenoyl-CoA <=> 6 NADH + 7 Acetyl-CoA + 5 H2O2 + 7 H+  (cytosol)

58. stearoyl-1-acylglycerol-3-phosphate O-acyltransferase, EC 2.3.1.51
   strcoa + 1-octadecanoyl-sn-glycerol 3-phosphate + H+ <=> CoA + 1,2-dioctadecanoyl-sn-glycerol 3-phosphate  (cytosol)

59. cardiolipin hydrolase (periplasm, n-C18:0)
   cardiolipin tetraoctadecanoyl + H2O <=> 1,2-dioctadecanoyl-sn-glycerol 3-phosphate + Phosphatidylglycerol dioctadecanoyl  (cytosol)

60. cardiolipin synthase (periplasmic, n-C18:0)
   2 Phosphatidylglycerol dioctadecanoyl <=> Glycerol + cardiolipin tetraoctadecanoyl  (cytosol)

61. Decaprenyl diphosphate synthase
   7 Isopentenyldiphosphate + Farnesyldiphosphate <=> (E,E,E,E,E,E,E,Z,Z) Decaprenyl diphosphate + 7 PPi + 7 H+  (cytosol)

62. undecaprenyl-diphosphate synthase
   (E,E,E,E,E,E,E,Z,Z) Decaprenyl diphosphate + Isopentenyldiphosphate <=> PPi + H+ + Bactoprenyl diphosphate  (cytosol)

63. R08125, EC 3.5.-.-
   Fructoselysine 6-phosphate + H2O <=> L-Lysine + 6-O-phosphonato-alpha-D-glucopyranose  (cytosol)

64. Glucose 6-Phosphate Dehydrogenase (G6P-A), EC 1.1.1.49
   6-O-phosphonato-alpha-D-glucopyranose + NADP <=> NADPH + H+ + 6-phospho-D-glucono-1-5-lactone  (cytosol)
   Genes: gvg:HMPREF0421_21326

65. protoporphyrinogen oxidase anaerobic
   ProtoporphyrinogenIX <=> 6 H+ + Protoporphyrin  (cytosol)

66. Protoporphyrinogen oxidase, EC 1.3.3.4
   3 O2 + 6 H+ + ProtoporphyrinogenIX <=> 6 H2O + Protoporphyrin  (cytosol)

67. UTP:D-fructose-6-phosphate 1-phosphotransferase, EC 2.7.1.11
   UTP + 6-O-phosphonato-beta-D-fructofuranose <=> UDP + H+ + 1,6-di-O-phosphonato-beta-D-fructofuranose  (cytosol)

68. CTP:D-fructose-6-phosphate 1-phosphotransferase, EC 2.7.1.11
   CTP + 6-O-phosphonato-beta-D-fructofuranose <=> 1,6-di-O-phosphonato-beta-D-fructofuranose + H+ + CDP  (cytosol)

69. AcylCarrierProteinSynthase
   H2O + CoA => Adenosine 3-5-bisphosphate + 2 H+ + Phosphopantetheine  (cytosol)

70. UDP-N-acetylmuramate:L-alanyl-gamma-D-glutamyl-meso-diaminopimelate-D-alanine ligase
   ATP + UDP-MurNAc + L-alanine-D-glutamate-meso-2,6-diaminoheptanedioate-D-alanine <=> UDP-N-acetylmuramoyl-L-alanyl-D-gamma-glutamyl-meso-2,6-diaminopimelate-D-alanine + ADP + Phosphate + H+  (cytosol)

71. UDP-N-acetylmuramoyl-L-alanyl-D-gamma-glutamyl-meso-2,6-diaminopimelate-D-alanine L,D-carboxypeptidase
   UDP-N-acetylmuramoyl-L-alanyl-D-gamma-glutamyl-meso-2,6-diaminopimelate-D-alanine + H2O <=> D-Alanine + UDP-N-acetylmuramoyl-L-alanyl-D-gamma-glutamyl-meso-2-6-diaminopimelate  (cytosol)

72. L-Aspartate:ammonia ligase (ADP-forming), EC 6.3.1.4
   ATP + NH3 + L-Aspartate => L-Asparagine + ADP + Phosphate + H+  (cytosol)

73. diacylglycerol kinase (n-C14:0), EC 2.7.1.107
   1,2-Diacyl-sn-glycerol ditetradecanoyl + ATP <=> 1,2-ditetradecanoyl-sn-glycerol 3-phosphate + ADP  (cytosol)

74. CDP-Diacylglycerol pyrophostatase (n-C14:0), EC 3.6.1.26
   CDP-1,2-ditetradecanoylglycerol + H2O <=> CMP + H+ + 1,2-ditetradecanoyl-sn-glycerol 3-phosphate  (cytosol)

75. 1-tetradecanoyl-sn-glycerol 3-phosphate O-acyltransferase (n-C14:0), EC 2.3.1.51
   1-tetradecanoyl-sn-glycerol 3-phosphate + H+ + Myristoyl-ACP <=> 1,2-ditetradecanoyl-sn-glycerol 3-phosphate + ACP  (cytosol)

76. glycerol-3-phosphate acyltransferase (C14:0), EC 2.3.1.15
   Glycerol-3-phosphate + Myristoyl-ACP <=> ACP + 1-tetradecanoyl-sn-glycerol 3-phosphate  (cytosol)

77. Peptidoglycan synthesis
   Undecaprenyl-diphospho-N-acetylmuramoyl-(N-acetylglucosamine)-L-alanyl-gamma-D-glutamyl-L-lysyl-D-alanyl-D-alanine + Undecaprenyl-diphospho-N-acetylmuramoyl--N-acetylglucosamine-L-ala-D-glu-meso-2-6-diaminopimeloyl-D-ala-D-ala + 4 ATP + H2O => generic peptidoglycan (mass) + Bactoprenyl diphosphate + 0.5 D-Alanine + 4 ADP + 4 Phosphate  (cytosol)

78. Gram positive cell wall biosynthesis
   0.05 Teichoic acid + 1.5 generic peptidoglycan (mass) => Cell Wall polymer  (cytosol)

79. Glycerol-3-Phosphate: Acyl-Coa Acyltransferase (16:0), EC 2.3.1.15
   H+ + Glycerol-3-phosphate + Palmitoyl-CoA <=> CoA + 1-hexadecanoyl-sn-glycerol 3-phosphate  (cytosol)

80. myristoyl-UDP-glucosyltransferase (monoglucosyl)
   UDP-glucose + 1,2-Diacyl-sn-glycerol ditetradecanoyl <=> UDP + Monoglucosyl-1,2 dimyristoylglycerol  (cytosol)

81. myristoyl-UDP-glucosyltransferase (diglucosyl)
   Monoglucosyl-1,2 dimyristoylglycerol + UDP-glucose <=> Diglucosyl-1,2 dimyristoylglycerol + UDP  (cytosol)

82. Sodium Pump, EC 3.6.3.9, 7.2.2.l
   2 K+ [extracellular] + H2O [extracellular] + ATP [cytosol] + 3 Na+ [extracellular] <=> ADP [cytosol] + Phosphate [cytosol] + H+ [cytosol] + 2 K+ [cytosol] + 3 Na+ [cytosol]

83. palmitoyl-UDP-glucosyltransferase (monoglucosyl)
   1,2-Diacyl-sn-glycerol dihexadecanoyl + UDP-glucose <=> UDP + Monoglucosyl-1,2 dipalmitoylglycerol  (cytosol)

84. palmitoyl-UDP-glucosyltransferase (diglucosyl)
   UDP-glucose + Monoglucosyl-1,2 dipalmitoylglycerol <=> UDP + Diglucosyl-1,2 dipalmitoylglycerol  (cytosol)

85. aminopeptidase (pro-gly), EC 3.4.11.2
   L-Prolinylglycine + H2O => Glycine + 2 H+ + L-Proline  (cytosol)

86. Nitric Oxide,Nad(P)H:Oxygen Oxidoreductase, EC 1.14.12.17
   2 O2 + 2 NO + NADH-P-OR-NOP <=> H+ + 2 Nitrate + NAD(P)+  (cytosol)

87. RNA transcription
   0.5 CTP + 0.5 UTP + 2 ATP + 0.5 GTP + H2O => RNA transcription + 2 ADP + 2 Phosphate + PPi  (cytosol)

88. (E)-Octaprenyl-Diphosphate:Isopentenyl-Diphosphate Octaprenyltranstransferase, EC 2.5.1.-, 2.5.1.84, 2.5.1.85
   Isopentenyldiphosphate + Farnesylfarnesylgeraniol => Solanesyl diphosphate + PPi + H+  (cytosol)

89. OPPSYN-RXN, EC 2.5.1.-
   Isopentenyldiphosphate + Solanesyl diphosphate => PPi + H+ + (2E,6E,10E,14E,18E,22E,26E,30E,34E)-3,7,11,15,19,23,27,31,35,39-decamethyltetraconta-2,6,10,14,18,22,26,30,34,38-decaen-1-yl diphosphate  (cytosol)

90. undecaprenyl-diphosphate synthase
   (2E,6E,10E,14E,18E,22E,26E,30E,34E)-3,7,11,15,19,23,27,31,35,39-decamethyltetraconta-2,6,10,14,18,22,26,30,34,38-decaen-1-yl diphosphate + Isopentenyldiphosphate => PPi + H+ + Bactoprenyl diphosphate  (cytosol)

91. Phosphatidylglycerol synthase (n-C14:0), EC 2.7.8.5
   Glycerol-3-phosphate + CDP-1,2-ditetradecanoylglycerol <=> CMP + Phosphatidylglycerophosphate ditetradecanoyl  (cytosol)

92. ornithine carbamoyltransferase, EC 2.1.3.3
   Carbamoylphosphate + 2,5-Diaminopentanoate => Phosphate + H+ + Citrulline  (cytosol)

93. Nicotinate Nucleotide Pyrophosphate Phosphoribosyltransferase Carboxylating
   3 Quinolinate + H+ + 5 PRPP => 6 PPi + 13 CO + 3 Nicotinate ribonucleotide  (cytosol)

94. Teichoic acid biosynthesis
   N-Acetyl-beta-D-mannosaminyl-1,4-N-acetyl-D- glucosaminyldiphosphoundecaprenol + CDPglycerol => Teichoic acid + CMP  (cytosol)

95. rxn41785_c, EC 1.17.1.11
   NAD + 2 Formate + 2 Oxidized-ferredoxins <=> NADH + 2 CO2 + H+ + 2 Reduced-ferredoxins  (cytosol)

96. rxn41598_c, EC 1.18.6.2
   40 H2O + 40 ATP + N2 + 12 Reduced-ferredoxins <=> 40 ADP + 40 Phosphate + 2 NH3 + 26 H+ + 3 H2 + 12 Oxidized-ferredoxins  (cytosol)